Pathway: Pantothenate and CoA biosynthesis - Mannheimia varigena USDA-ARS-USMARC-1388
KEGG pathway mve00770
Organism: Mannheimia varigena USDA-ARS-USMARC-1388 (Prokaryotes > Bacteria > other Gammaproteobacteria > Mannheimia)
Derived from the reference map by orthology, which does not show that the pathway is active here.
Only part of this genome's gene assignments is listed here.
Class: Metabolism > Metabolism of cofactors and vitamins

[Coenzyme A biosynthesis, pantothenate => CoA (module M00120, complete in this genome)]
Step 1: Pantothenate => D-4'-Phosphopantothenate. ATP + Pantothenate <=> ADP + D-4'-Phosphopantothenate (R03018, EC 2.7.1.33). Catalysed by type I pantothenate kinase: X875_1300.
Step 2: D-4'-Phosphopantothenate => (R)-4'-Phosphopantothenoyl-L-cysteine. CTP + D-4'-Phosphopantothenate + L-Cysteine <=> CMP + Diphosphate + (R)-4'-Phosphopantothenoyl-L-cysteine (R04231, EC 6.3.2.5). Catalysed by phosphopantothenoylcysteine decarboxylase / phosphopantothenate---cysteine ligase: X875_18680.
Step 3: (R)-4'-Phosphopantothenoyl-L-cysteine => Pantetheine 4'-phosphate. (R)-4'-Phosphopantothenoyl-L-cysteine <=> Pantetheine 4'-phosphate + CO2 (R03269, EC 4.1.1.36). Catalysed by phosphopantothenoylcysteine decarboxylase / phosphopantothenate---cysteine ligase: X875_18680.
Step 4: Pantetheine 4'-phosphate <=> Dephospho-CoA. ATP + Pantetheine 4'-phosphate <=> Diphosphate + Dephospho-CoA (R03035, EC 2.7.7.3). Catalysed by pantetheine-phosphate adenylyltransferase: X875_5870.
Step 5: Dephospho-CoA => CoA. Reaction R00130.

[Further reactions]
* 3-Aminopropanal => beta-Alanine. 3-Aminopropanal + NAD+ + H2O <=> beta-Alanine + NADH + H+ (R00904, EC 1.2.1.3). Catalysed by aldehyde dehydrogenase (NAD+): X875_3380.
* Pantetheine 4'-phosphate <=> Dephospho-CoA. Dephospho-CoA + H2O <=> Pantetheine 4'-phosphate + AMP (R03036, EC 3.6.1.9). Catalysed by nucleoside triphosphate diphosphatase: X875_10670.
* (R)-2,3-Dihydroxy-3-methylbutanoate => 3-Methyl-2-oxobutanoic acid. (R)-2,3-Dihydroxy-3-methylbutanoate <=> 3-Methyl-2-oxobutanoic acid + H2O (R04441, EC 4.2.1.9). Catalysed by dihydroxy-acid dehydratase: X875_13820.
* 3-Ureidopropionate => beta-Alanine. 3-Ureidopropionate + H2O <=> beta-Alanine + CO2 + Ammonia (R00905, EC 3.5.1.6). Catalysed by beta-ureidopropionase / N-carbamoyl-L-amino-acid hydrolase: X875_8880.
* Pantetheine => Pantetheine 4'-phosphate. ATP + Pantetheine <=> ADP + Pantetheine 4'-phosphate (R02971, EC 2.7.1.33). Catalysed by type I pantothenate kinase: X875_1300.
* N-((R)-Pantothenoyl)-L-cysteine => (R)-4'-Phosphopantothenoyl-L-cysteine. ATP + N-((R)-Pantothenoyl)-L-cysteine <=> ADP + (R)-4'-Phosphopantothenoyl-L-cysteine (R04391, EC 2.7.1.33). Catalysed by type I pantothenate kinase: X875_1300.

[Modules complete in this genome]
* Valine/isoleucine biosynthesis, pyruvate => valine / 2-oxobutanoate => isoleucine (M00019)
* Coenzyme A biosynthesis, pantothenate => CoA (M00120)
